Organism: Bos taurus
Category: Metabolite Pathway / Metabolic
Propagated by homology from SMP0017387

Description
A triglyceride (TG, triacylglycerol, TAG, or triacylglyceride) is an ester derived from glycerol and three fatty acids. Triglycerides are the main constituents of body fat in humans and other animals, as well as vegetable fat. They are also present in the blood to enable the bidirectional transference of adipose fat and blood glucose from the liver, and are a major component of human skin oils. (Wikipedia) De novo biosynthesis of triglycerides is also known as the phosphatidic acid pathway, and it is mainly associated with the liver and adipose tissue. All membrane-localized enzymes are coloured dark green in the image. First, dihydroxyacetone phosphate (or glycerone phosphate) from glycolysis is used by the cytosolic enzyme glycerol-3-phosphate dehydrogenase [NAD(+)] to synthesize sn-glycerol 3-phosphate. Second, the mitochondrial outer membrane enzyme glycerol-3-phosphate acyltransferase esterifies an acyl-group to the sn-1 position of sn-glycerol 3-phosphate to form 1-acyl-sn-glycerol 3-phosphate (lysophosphatidic acid or LPA). The next three steps are localized to the endoplasmic reticulum membrane. The enzyme 1-acyl-sn-glycerol-3-phosphate acyltransferase converts LPA into phosphatidic acid (1,2-diacyl-sn-glycerol 3-phosphate) by esterifying an acyl-group to the sn-2 position of the glycerol backbone. Next, magnesium-dependent phosphatidate phosphatase catalyzes the conversion of phosphatidic acid into diacylglycerol. Last, the enzyme diacylglycerol O-acyltransferase synthesizes triacylglycerol from diacylglycerol and a fatty acyl-CoA.

Reactions among these elements
1. Dihydroxyacetone phosphate + NADH => Glycerol 3-phosphate + NAD; enzyme: Glycerol-3-phosphate dehydrogenase [NAD(+)], cytoplasmic (GPD1)
2. Pentadecanoyl-CoA + Glycerol 3-phosphate => Coenzyme A + LysoPA(15:0/0:0); enzyme: Glycerol-3-phosphate acyltransferase (GNPAT), glycerol-3-phosphate acyltransferase
3. LysoPA(15:0/0:0) + Docosadienoyl-CoA => Coenzyme A + PA(15:0/22:2(13Z,16Z)); enzyme: 1-Acyl-sn-glycerol-3-phosphate acyltransferase (AGPAT1)
4. PA(15:0/22:2(13Z,16Z)) + Water => DG(15:0/22:2(13Z,16Z)/0:0) + Phosphate; enzyme: Phosphatidate phosphatase
5. DG(15:0/22:2(13Z,16Z)/0:0) + Palmitoleyl-CoA => TG(15:0/22:2(13Z,16Z)/16:1(9Z)) + Coenzyme A; enzyme: Diacylglycerol O-acyltransferase

Proteins
Glycerol-3-phosphate dehydrogenase [NAD(+)], cytoplasmic (GPD1, Q5EA88)

Metabolites
Coenzyme A; DG(15:0/22:2(13Z,16Z)/0:0); Dihydroxyacetone phosphate; Docosadienoyl-CoA; Glycerol 3-phosphate; Hydrogen Ion; LysoPA(15:0/0:0); NAD; NADH; PA(15:0/22:2(13Z,16Z)); Palmitoleyl-CoA; Pentadecanoyl-CoA; Phosphate; TG(15:0/22:2(13Z,16Z)/16:1(9Z)); Water

References
PMID 16305752, PMID 16276094, PMID 11860120, PMID 19393038, PMID 11827942, PMID 12077321

Pathway: De Novo Triacylglycerol Biosynthesis TG(15:0/22:2(13Z,16Z)/16:1(9Z)) (SMP0151642)